One subsystem of 2016_06_29_EIs (marichards/methanococcus), a genome-scale metabolic model of an organism or community that the file does not name: 3 reactions and 1 gene.

- CoA + Propionyladenylate => AMP + Propionyl-CoA in the cytosol. Propinol adenylate:CoA ligase (AMP-forming) (EC 6.2.1.1, 6.2.1.17), encoded by MMP0148. KEGG R00926.
- CoA + ATP + Propionate <=> Phosphate + ADP + Propionyl-CoA in the cytosol. Propanoate:CoA ligase (ADP-forming) (EC 6.2.1.13), encoded by MMP0148. KEGG R00920.
- PPi + Propionyladenylate => H+ + ATP + Propionate in the cytosol. Propanoate:CoA ligase (AMP-forming) (EC 6.2.1.1, 6.2.1.17), encoded by MMP0148. KEGG R01354.

Subsystem: Protein Acetylation and Deacetylation in Bacteria